One subsystem of Path2Models BMID000000142351, a genome-scale metabolic model of Chlamydia psittaci 02DC15: 8 reactions and 6 genes.
The model assigns no subsystems; reactions are grouped by the KEGG pathway of their KEGG reaction, so a group may be only a fragment of its pathway. Arrows are two-way because the pipeline did not curate directions.

- 3-phospho-D-glycerate <=> 2-phospho-D-glycerate in the intracellular. 2-Phospho-D-glycerate 2,3-phosphomutase (EC 5.4.2.1, 5.4.2.4), encoded by CPS0B_0967.
- ATP + L-aspartate(1-) <=> 4-phosphonato-L-aspartic acid(2-) + ADP in the intracellular. ATP:L-aspartate 4-phosphotransferase (EC 2.7.2.4), encoded by CPS0B_0763.
- H(+) + 4-phosphonato-L-aspartic acid(2-) + NADPH <=> L-aspartate 4-semialdehyde + NADP(+) + phosphate in the intracellular. L-Aspartate-4-semialdehyde:NADP+ oxidoreductase (phosphorylating) (EC 1.2.1.11), encoded by CPS0B_0764.
- H(+) + NADH(2-) + lipoylprotein <=> dihydrolipoylprotein + NAD(+) in the intracellular. dihydrolipoylprotein:NAD+ oxidoreductase (EC 1.8.1.4), encoded by CPS0B_0998.
- NH4(+) + dihydrolipoylprotein + (6R)-5,10-methylenetetrahydrofolate <=> (6S)-5,6,7,8-tetrahydrofolate + S(8)-aminomethyldihydrolipoylprotein in the intracellular. S-aminomethyldihydrolipoylprotein:(6S)-tetrahydrofolate aminomethyltransferase (ammonia-forming) (EC 2.1.2.10), encoded by CPS0B_0252.
- (6R)-5,10-methylenetetrahydrofolate + H2O + glycine <=> L-serine + (6S)-5,6,7,8-tetrahydrofolate in the intracellular. 5,10-Methylenetetrahydrofolate:glycine hydroxymethyltransferase (EC 2.1.2.1), encoded by CPS0B_0252.
- H(+) + CMP + 3-sn-phosphatidyl-L-serine <=> a CDP-diacylglycerol + L-serine in the intracellular. CDP-diacylglycerol:L-serine 3-phosphatidyltransferase (EC 2.7.8.8), encoded by CPS0B_0835.
- L-serine + glyoxylate <=> glycine + 3-hydroxypyruvate in the intracellular. L-Serine:glyoxylate aminotransferase (EC 2.6.1.45), encoded by CPS0B_0252.

Genes: CPS0B_0967, CPS0B_0763, CPS0B_0252, CPS0B_0764, CPS0B_0998, CPS0B_0835

Subsystem: Glycine, serine and threonine metabolism